AGORA2 Escherichia coli HM26: Benzoate degradation
Organism: Escherichia coli HM26
4 reactions and 4 genes.

reaction | equation | compartment | EC | gene rule | PMID
3-oxoadipyl-CoA thiolase | CoA + 3-Oxoadipyl-CoA → Acetyl-CoA + Succinyl-CoA | cytosol | 2.3.1.174 | - | -
1,2-dihydrodihydroxybenzoate dehydrogenase | cis-1,2-dihydroxycyclohexa-3,5-diene-1-carboxylate + NAD+ → Catechol + CO2 + H+ + NADH | cytosol | 1.3.1.25 | WP_000347657.1 | -
benzoylformate carboxy-lyase | Benzoylformate + H+ ⇌ Benzaldehyde + CO2 | cytosol | - | HM26_RS04470 | -
4-carboxymuconolactone decarboxylase | 2-Carboxy-2,5-dihydro-5-oxofuran-2-acetate + H+ → 5-Oxo-4,5-dihydrofuran-2-acetate + CO2 | cytosol | 4.1.1.44 | HM26_RS02130 or WP_000843779.1 | -

Genes: WP_000347657.1, HM26_RS04470, HM26_RS02130, WP_000843779.1